Pathway: Biosynthesis of nucleotide sugars - Scheffersomyces stipitis
KEGG pathway pic01250
Organism: Scheffersomyces stipitis (Eukaryotes > Fungi > Ascomycetes > Pichiomycetes)
Derived from the reference map by orthology, which does not show that the pathway is active here.
Class: Pathway map

[UDP-GlcNAc biosynthesis, eukaryotes, Fru-6P => UDP-GlcNAc (module M00892, complete in this genome)]
(1) D-Fructose 6-phosphate => D-Glucosamine 6-phosphate. L-Glutamine + D-Fructose 6-phosphate <=> L-Glutamate + D-Glucosamine 6-phosphate (R00768, EC 2.6.1.16). Catalysed by glutamine---fructose-6-phosphate transaminase (isomerizing): GFA1 (PICST_67692).
(2) D-Glucosamine 6-phosphate => N-Acetyl-D-glucosamine 6-phosphate. Acetyl-CoA + D-Glucosamine 6-phosphate <=> CoA + N-Acetyl-D-glucosamine 6-phosphate (R02058, EC 2.3.1.4). Catalysed by glucosamine-phosphate N-acetyltransferase: GNA1 (PICST_77083).
(3) N-Acetyl-D-glucosamine 6-phosphate <=> N-Acetyl-alpha-D-glucosamine 1-phosphate (R08193, EC 5.4.2.3). Catalysed by phosphoacetylglucosamine mutase: PCM1 (PICST_81149).
(4) N-Acetyl-alpha-D-glucosamine 1-phosphate => UDP-N-acetyl-alpha-D-glucosamine. UTP + N-Acetyl-alpha-D-glucosamine 1-phosphate <=> Diphosphate + UDP-N-acetyl-alpha-D-glucosamine (R00416, EC 2.7.7.23). Catalysed by UDP-N-acetylglucosamine/UDP-N-acetylgalactosamine diphosphorylase: UAP1 (PICST_61206).

[UDP-Glc biosynthesis, Glc => UDP-Glc (module M00549, complete in this genome)]
(1) alpha-D-Glucose => alpha-D-Glucose 6-phosphate. ATP + alpha-D-Glucose <=> ADP + alpha-D-Glucose 6-phosphate (R01786, EC 2.7.1.1). Catalysed by hexokinase: NAG5 (PICST_32526), GLK1 (PICST_73701), HXK1 (PICST_85453).
(2) alpha-D-Glucose 6-phosphate => D-Glucose 1-phosphate. D-Glucose 1-phosphate <=> alpha-D-Glucose 6-phosphate (R00959, EC 5.4.2.2). Catalysed by phosphoglucomutase: PGM2 (PICST_77218), PGM3 (PICST_91072).
(3) D-Glucose 1-phosphate => UDP-glucose. UTP + D-Glucose 1-phosphate <=> Diphosphate + UDP-glucose (R00289, EC 2.7.7.9). Catalysed by UTP--glucose-1-phosphate uridylyltransferase: UGP1 (PICST_40866).

[GDP-Man biosynthesis, Man => GDP-Man (module M01015, complete in this genome)]
(1) D-Mannose => D-Mannose 6-phosphate. ATP + D-Mannose <=> ADP + D-Mannose 6-phosphate (R01326, EC 2.7.1.1). Catalysed by hexokinase: NAG5, GLK1, HXK1.
(2) D-Mannose 6-phosphate <=> D-Mannose 1-phosphate (R01818, EC 5.4.2.8). Catalysed by phosphomannomutase: PMM1 (PICST_77262).
(3) D-Mannose 1-phosphate => GDP-mannose. GTP + D-Mannose 1-phosphate <=> Diphosphate + GDP-mannose (R00885, EC 2.7.7.13). Catalysed by mannose-1-phosphate guanylyltransferase: MPG2 (PICST_53940), MPG1 (PICST_74665).

[UDP-Gal biosynthesis, Gal => UDP-Gal (module M00554, complete in this genome)]
(1) alpha-D-Galactose => alpha-D-Galactose 1-phosphate. ATP + alpha-D-Galactose <=> ADP + alpha-D-Galactose 1-phosphate (R01092, EC 2.7.1.6). Catalysed by galactokinase: GAL1 (PICST_82625).
(2) alpha-D-Galactose 1-phosphate => UDP-alpha-D-galactose. UDP-glucose + alpha-D-Galactose 1-phosphate <=> D-Glucose 1-phosphate + UDP-alpha-D-galactose (R00955, EC 2.7.7.12). Catalysed by UDPglucose--hexose-1-phosphate uridylyltransferase: GAL7 (PICST_57493).

[Further reactions]
dTDP-glucose => dTDP-4-oxo-6-deoxy-D-glucose. dTDP-glucose <=> dTDP-4-oxo-6-deoxy-D-glucose + H2O (R06513, EC 4.2.1.46). Catalysed by dTDP-glucose 4,6-dehydratase: GAL102 (PICST_43810).
D-Fructose 6-phosphate <=> D-Mannose 6-phosphate. D-Mannose 6-phosphate <=> D-Fructose 6-phosphate (R00772, EC 5.3.1.8). Catalysed by mannose-6-phosphate isomerase: PMI1 (PICST_72090).
N-Acetyl-alpha-D-galactosamine 1-phosphate => UDP-N-acetyl-D-galactosamine. UTP + N-Acetyl-alpha-D-galactosamine 1-phosphate <=> Diphosphate + UDP-N-acetyl-D-galactosamine (R10183, EC 2.7.7.83). Catalysed by UDP-N-acetylglucosamine/UDP-N-acetylgalactosamine diphosphorylase: UAP1.
myo-Inositol => D-Glucuronate. myo-Inositol + Oxygen <=> D-Glucuronate + H2O (R01184, EC 1.13.99.1). Catalysed by inositol oxygenase: PICST_60142.
UDP-glucose <=> UDP-alpha-D-galactose (R00291, EC 5.1.3.2). Catalysed by UDP-glucose 4-epimerase: GAL10 (PICST_76750).
alpha-D-Glucose 6-phosphate <=> D-Fructose 6-phosphate (R13199, EC 5.3.1.9). Catalysed by glucose-6-phosphate isomerase: PGI1 (PICST_84923).
D-Fructose => D-Fructose 6-phosphate. ATP + D-Fructose <=> ADP + D-Fructose 6-phosphate (R00760, EC 2.7.1.1). Catalysed by hexokinase: NAG5, GLK1, HXK1.
D-Glucosamine => D-Glucosamine 6-phosphate. ATP + D-Glucosamine <=> ADP + D-Glucosamine 6-phosphate (R01961, EC 2.7.1.1). Catalysed by hexokinase: NAG5, GLK1, HXK1.

[Modules complete in this genome]
UDP-Glc biosynthesis, Glc => UDP-Glc (M00549)
UDP-Gal biosynthesis, Gal => UDP-Gal (M00554)
UDP-GlcNAc biosynthesis, eukaryotes, Fru-6P => UDP-GlcNAc (M00892)
GDP-Man biosynthesis, Man => GDP-Man (M01015)
GDP-Man biosynthesis, Fru-6P => GDP-Man (M01000)
